Model Exported from COBRA Toolbox (emilpaulitz/PCM): MetaCyc:vitamin E biosynthesis (tocopherols)
Organism: an organism or community that the file does not name
8 reactions and 5 genes.

1. 4-hydroxyphenylpyruvate:oxygen oxidoreductase (hydroxylating,decarboxylating); 1.13.11.27
   O2, oxygen + 3-(4-Hydroxyphenyl)pyruvate -> CO2, carbon dioxide + Homogentisate  (chloroplast)
   Genes: AT1G06570

2. phytyl-diphosphate:homogentisate phytyltransferase (decarboxylating), EC 2.5.1.115
   [PR010401] Phytyl_diphosphate + Homogentisate -> CO2, carbon dioxide + Diphosphate, Pyrophosphate + 2-Methyl-6-phytylquinol  (chloroplast)
   Genes: At2g18950
   Note: Imported from aragem model, gpr from Uniprot

3. S-adenosyl-L-methionine:2-methyl-6-phytyl-1,4-benzoquinol C3-methyltransferase, EC 2.1.1.295
   S-Adenosylmethionine + 2-Methyl-6-phytylquinol <-> Adenosylhomocysteine + H+, proton + 2,3-Dimethyl-5-phytylquinol  (chloroplast)
   Genes: At3g63410

4. rxn07339
   S-Adenosylmethionine + beta-Tocopherol <-> Adenosylhomocysteine + H+, proton + alpha-Tocopherol  (chloroplast)
   Genes: unknown gene
   Note: Enzyme not yet characterized but beta-tocopherol can be produced and alpha-tocopherol is the most active vitamin E

5. gamma-tocopherol lyase (decyclizing), EC 5.5.1.24
   2,3-Dimethyl-5-phytylquinol <-> gamma-Tocopherol  (chloroplast)
   Genes: At4g32770

6. S-adenosyl-L-methionine:gamma-tocopherol 5-O-methyltransferase, EC 2.1.1.95
   S-Adenosylmethionine + gamma-Tocopherol -> Adenosylhomocysteine + H+, proton + alpha-Tocopherol  (chloroplast)
   Genes: At1g64970
   Note: Imported from aragem model, gpr from Uniprot

7. delta-tocopherol lyase (decyclizing), EC 5.5.1.24
   2-Methyl-6-phytylquinol <-> delta-Tocopherol  (chloroplast)
   Genes: At4g32770

8. S-adenosyl-L-methionine:delta-tocopherol 5-O-methyltransferase, EC 2.1.1.95
   S-Adenosylmethionine + delta-Tocopherol -> Adenosylhomocysteine + H+, proton + beta-Tocopherol  (chloroplast)
   Genes: At1g64970
   Note: Imported from aragem model, gpr from Uniprot